Biosynthesis of vancomycin group antibiotics in Coxiella burnetii (strain Dugway 5J108-111)
Subsystem of Path2Models BMID000000141532, a genome-scale metabolic model of Coxiella burnetii (strain Dugway 5J108-111). It holds 1 reaction and 1 gene.
The model assigns no subsystems; reactions are grouped by the KEGG pathway of their KEGG reaction, so a group may be only a fragment of its pathway. Arrows are two-way because the pipeline did not curate directions.

1. dTDPglucose 4,6-hydro-lyase, EC 4.2.1.46
   H2O + dTDP-4-dehydro-6-deoxy-alpha-D-glucose <=> dTDP-alpha-D-glucose  (intracellular)
   Genes: MetaCyc_GJTP_855_MONOMER
   KEGG R06513